Cardiolipin Biosynthesis CL(16:0/16:1(9Z)/20:2(11Z,14Z)/18:0) (SMP0301724)

Organism: Mus musculus
Category: Metabolite Pathway / Metabolic

Summary
Cardiolipin (CL) is an important component of the inner mitochondrial membrane where it constitutes about 20% of the total lipid composition. It is essential for the optimal function of numerous enzymes that are involved in mitochondrial energy metabolism (Wikipedia). Cardiolipin biosynthesis occurs mainly in the mitochondria, but there also exists an alternative synthesis route for CDP-diacylglycerol that takes place in the endoplasmic reticulum. This second route may supplement this pathway. All membrane-localized enzymes are coloured dark green in the image. First, dihydroxyacetone phosphate (or glycerone phosphate) from glycolysis is used by the cytosolic enzyme glycerol-3-phosphate dehydrogenase [NAD(+)] to synthesize sn-glycerol 3-phosphate. Second, the mitochondrial outer membrane enzyme glycerol-3-phosphate acyltransferase esterifies an acyl-group to the sn-1 position of sn-glycerol 3-phosphate to form 1-acyl-sn-glycerol 3-phosphate (lysophosphatidic acid or LPA). Third, the enzyme 1-acyl-sn-glycerol-3-phosphate acyltransferase converts LPA into phosphatidic acid (PA or 1,2-diacyl-sn-glycerol 3-phosphate) by esterifying an acyl-group to the sn-2 position of the glycerol backbone. PA is then transferred to the inner mitochondrial membrane to continue cardiolipin synthesis. Fourth, magnesium-dependent phosphatidate cytidylyltransferase catalyzes the conversion of PA into CDP-diacylglycerol. Fifth, CDP-diacylglycerol--glycerol-3-phosphate 3-phosphatidyltransferase synthesizes phosphatidylglycerophosphate (PGP). Sixth, phosphatidylglycerophosphatase and protein-tyrosine phosphatase dephosphorylates PGP to form phosphatidylglycerol (PG). Last, cardiolipin synthase catalyzes the synthesis of cardiolipin by transferring a phosphatidyl group from a second CDP-diacylglycerol to PG. It requires a divalent metal cation cofactor.

Reactions among these elements
1. Dihydroxyacetone phosphate + NADH => Glycerol 3-phosphate + NAD; enzyme: Glycerol-3-phosphate dehydrogenase [NAD(+)], cytoplasmic (Gpd1)

Proteins
Glycerol-3-phosphate dehydrogenase [NAD(+)], cytoplasmic (Gpd1, P13707); Glycerol-3-phosphate dehydrogenase [NAD(+)], cytoplasmic (Gpd1, Q5DTS5); 1-Acyl-sn-glycerol-3-phosphate acyltransferase epsilon (Agpat5, Q9D1E8); 1-acyl-sn-glycerol-3-phosphate acyltransferase epsilon (Agpat5, Q8CGN6); Phosphatidate cytidylyltransferase 2 (Cds2, Q99L43); Phosphatidate cytidylyltransferase 2 (Cds2, Q6NSU1); CDP-diacylglycerol--glycerol-3-phosphate 3-phosphatidyltransferase, mitochondrial (Pgs1, Q8BHF7); CDP-diacylglycerol--glycerol-3-phosphate 3-phosphatidyltransferase, mitochondrial (Pgs1, Q8R4R7); Phosphatidylglycerophosphatase and protein-tyrosine phosphatase 1 (Ptpmt1, Q66GT5); Phosphatidylglycerophosphatase and protein-tyrosine phosphatase 1 (Ptpmt1, Q9D622); Glycerol-3-phosphate acyltransferase; Cardiolipin synthase

Genes in the diagram
Gpam, Crls1

Metabolites
CDP-DG(14:0/14:0); CDP-DG(16:0/14:0); Coenzyme A; Cytidine monophosphate; Cytidine triphosphate; Dihydroxyacetone phosphate; Glycerol 3-phosphate; Hydrogen Ion; LysoPA(16:0/0:0); NAD; NADH; Oleoyl-CoA; PA(16:0/14:0); PG(16:0/16:0); PGP(16:0/14:0); Phosphate; Pyrophosphate; Tetradecanoyl-CoA ; Water

References
PMID 3027100, PMID 3755721, PMID 3015943, PMID 1721057, PMID 16682971, PMID 16141072